One subsystem of Lactobacillus salivarius strain DSM 20492 (Tjmoutinho/Lactobacillus), a genome-scale metabolic model of Ligilactobacillus salivarius: 12 reactions and 14 genes.
The model file names no subsystems; reactions are grouped by the subsystem or pathway that their identifiers have in BiGG, VMH, KEGG or MetaCyc, so a group may be only a fragment of its pathway.

1. Succinate-semialdehyde:NADP+ oxidoreductase, EC 1.2.1.16, 1.2.1.79
   H2O + NADP + 4-Oxobutanoate => NADPH + Succinate + 2 H+  (cytosol)
   Genes: 1624__SBML_DOT;SBML_DOT__peg_._1797

2. N-Acetyl-L-aspartate amidohydrolase, EC 3.5.1.15
   H2O + N-Acetyl-L-aspartate <=> Acetate + L-Aspartate  (cytosol)
   Genes: 1624__SBML_DOT;SBML_DOT__peg_._213

3. L-Aspartate:ammonia ligase (AMP-forming), EC 6.3.1.1, 6.3.5.4
   ATP + NH3 + L-Aspartate => PPi + AMP + 2 H+ + L-Asparagine  (cytosol)
   Genes: 1624__SBML_DOT;SBML_DOT__peg_._1547

4. L-Asparagine amidohydrolase, EC 3.5.1.1, 3.5.1.38
   H2O + L-Asparagine => NH3 + L-Aspartate  (cytosol)
   Genes: 1624__SBML_DOT;SBML_DOT__peg_._1717 or 1624__SBML_DOT;SBML_DOT__peg_._1818

5. L-Aspartate:2-oxoglutarate aminotransferase, EC 2.6.1.1
   2-Oxoglutarate + L-Aspartate <=> L-Glutamate + Oxaloacetate  (cytosol)
   Genes: 1624__SBML_DOT;SBML_DOT__peg_._1274 or 1624__SBML_DOT;SBML_DOT__peg_._202 or 1624__SBML_DOT;SBML_DOT__peg_._865

6. L-Glutamate:ammonia ligase (ADP-forming), EC 6.3.1.2
   ATP + NH3 + L-Glutamate => ADP + Phosphate + L-Glutamine + H+  (cytosol)
   Genes: 1624__SBML_DOT;SBML_DOT__peg_._1143

7. L-Glutamate:NADP+ oxidoreductase (deaminating), EC 1.4.1.3, 1.4.1.4
   H2O + NADP + L-Glutamate <=> NADPH + NH3 + 2-Oxoglutarate + H+  (cytosol)
   Genes: 1624__SBML_DOT;SBML_DOT__peg_._1796

8. L-Citrulline:L-aspartate ligase (AMP-forming), EC 6.3.4.5
   ATP + L-Aspartate + Citrulline <=> PPi + AMP + 2 H+ + L-Argininosuccinate  (cytosol)
   Genes: 1624__SBML_DOT;SBML_DOT__peg_._870

9. 2-(Nomega-L-arginino)succinate arginine-lyase (fumarate-forming), EC 4.3.2.1
   L-Argininosuccinate <=> L-Arginine + Fumarate  (cytosol)
   Genes: 1624__SBML_DOT;SBML_DOT__peg_._869

10. Succinate-semialdehyde:NAD+ oxidoreductase, EC 1.2.1.16, 1.2.1.24
   H2O + NAD + 4-Oxobutanoate => NADH + Succinate + 2 H+  (cytosol)
   Genes: 1624__SBML_DOT;SBML_DOT__peg_._1797

11. Carbon-dioxide:ammonia ligase (ADP-forming,carbamate-phosphorylating), EC 6.3.4.16, 6.3.4.16-
   H2O + 2 ATP + CO2 + NH3 <=> 2 ADP + Phosphate + 3 H+ + Carbamoylphosphate  (cytosol)
   Genes: 1624__SBML_DOT;SBML_DOT__peg_._903

12. L-Alanine:NAD+ oxidoreductase (deaminating), EC 1.4.1.1
   H2O + NAD + L-Alanine <=> NADH + NH3 + Pyruvate + H+  (cytosol)
   Genes: 1624__SBML_DOT;SBML_DOT__peg_._505

Subsystem: Alanine, aspartate and glutamate metabolism